Pathway: Metabolic pathways - Streptomyces sp. fd1-xmd
KEGG pathway stfd01100
Organism: Streptomyces sp. fd1-xmd (Prokaryotes > Bacteria > Actinomycetota > Streptomyces)
Genes are placed on KEGG's reference pathway by orthology. The organism may not use every step.
Only part of this genome's gene assignments is listed here.
Class: Pathway map

[Reactions]
  Fumarate <=> (S)-Malate. (S)-Malate <=> Fumarate + H2O (R01082, EC 4.2.1.2). Catalysed by fumarate hydratase, class II: aspA (B1K54_23400).
  Phosphoenolpyruvate <=> Oxaloacetate. Orthophosphate + Oxaloacetate <=> H2O + Phosphoenolpyruvate + CO2 (R00345, EC 4.1.1.31). Catalysed by phosphoenolpyruvate carboxylase: B1K54_15250.
  6-(Hydroxymethyl)-7,8-dihydropterin <=> 6-Hydroxymethyl-7,8-dihydropterin diphosphate. ATP + 6-(Hydroxymethyl)-7,8-dihydropterin <=> AMP + 6-Hydroxymethyl-7,8-dihydropterin diphosphate (R03503, EC 2.7.6.3). Catalysed by 2-amino-4-hydroxy-6-hydroxymethyldihydropteridine diphosphokinase: B1K54_20385.
  D-Fructose 6-phosphate <=> D-Fructose 1,6-bisphosphate. ATP + D-Fructose 6-phosphate <=> ADP + D-Fructose 1,6-bisphosphate (R00756, EC 2.7.1.11). Catalysed by ATP-dependent phosphofructokinase / diphosphate-dependent phosphofructokinase: B1K54_06435.
  Adenosyl cobyrinate a,c diamide <=> Adenosyl cobyrinate hexaamide. Adenosyl cobyrinate a,c diamide + 4 L-Glutamine + 4 ATP + 4 H2O <=> Adenosyl cobyrinate hexaamide + 4 L-Glutamate + 4 Orthophosphate + 4 ADP (R05225, EC 6.3.5.10). Catalysed by adenosylcobyric acid synthase: B1K54_09620.
  Pyruvate <=> L-Alanine. L-Alanine + 2-Oxoglutarate <=> Pyruvate + L-Glutamate (R00258, EC 2.6.1.2). Catalysed by alanine-synthesizing transaminase: B1K54_23065.
  Hypoxanthine <=> Xanthine. Hypoxanthine + NAD+ + H2O <=> Xanthine + NADH + H+ (R01768, EC 1.17.1.4). Catalysed by xanthine dehydrogenase YagR molybdenum-binding subunit: B1K54_02280.
  Xanthine <=> Urate. Xanthine + NAD+ + H2O <=> Urate + NADH + H+ (R02103, EC 1.17.1.4). Catalysed by xanthine dehydrogenase YagR molybdenum-binding subunit: B1K54_02280.
  L-Glutamine <=> Carbamoyl phosphate. 2 ATP + L-Glutamine + HCO3- + H2O <=> 2 ADP + Orthophosphate + L-Glutamate + Carbamoyl phosphate (R00575, EC 6.3.5.5). Catalysed by carbamoyl-phosphate synthase large subunit: carB (B1K54_07765).
  5-Amino-6-(1-D-ribitylamino)uracil <=> 5-Amino-5-(4-hydroxybenzyl)-6-(D-ribitylimino)-5,6-dihydrouracil. 5-Amino-6-(1-D-ribitylamino)uracil + L-Tyrosine + S-Adenosyl-L-methionine <=> 5-Amino-5-(4-hydroxybenzyl)-6-(D-ribitylimino)-5,6-dihydrouracil + Iminoglycine + L-Methionine + 5'-Deoxyadenosine (R12161, EC 2.5.1.147). Catalysed by FO synthase: fbiC (B1K54_15865).
  5-Amino-5-(4-hydroxybenzyl)-6-(D-ribitylimino)-5,6-dihydrouracil <=> 7,8-Didemethyl-8-hydroxy-5-deazariboflavin. 5-Amino-5-(4-hydroxybenzyl)-6-(D-ribitylimino)-5,6-dihydrouracil + S-Adenosyl-L-methionine <=> 7,8-Didemethyl-8-hydroxy-5-deazariboflavin + Ammonia + L-Methionine + 5'-Deoxyadenosine (R12162, EC 4.3.1.32). Catalysed by FO synthase: fbiC.
  (2S)-Lactyl-2-diphospho-5'-guanosine + 7,8-Didemethyl-8-hydroxy-5-deazariboflavin <=> Coenzyme F420-0. 7,8-Didemethyl-8-hydroxy-5-deazariboflavin + (2S)-Lactyl-2-diphospho-5'-guanosine <=> Coenzyme F420-0 + GMP (R09398, EC 2.7.8.28). Catalysed by LPPG:FO 2-phospho-L-lactate transferase: B1K54_14845.
  (R)-2-Methylmalate <=> 2-Methylmaleate. (R)-2-Methylmalate <=> 2-Methylmaleate + H2O (R03896, EC 4.2.1.35). Catalysed by 3-isopropylmalate/(R)-2-methylmalate dehydratase small subunit: B1K54_25705.
  2-Methylmaleate <=> D-erythro-3-Methylmalate. 2-Methylmaleate + H2O <=> D-erythro-3-Methylmalate (R03898, EC 4.2.1.35). Catalysed by 3-isopropylmalate/(R)-2-methylmalate dehydratase small subunit: B1K54_25705.
  alpha-Isopropylmalate <=> 2-Isopropylmaleate + H2O (R03968, EC 4.2.1.33). Catalysed by 3-isopropylmalate/(R)-2-methylmalate dehydratase small subunit: B1K54_25705.
  (2R,3S)-3-Isopropylmalate <=> 2-Isopropylmaleate + H2O (R04001, EC 4.2.1.33). Catalysed by 3-isopropylmalate/(R)-2-methylmalate dehydratase small subunit: B1K54_25705.
  L-Glutamate <=> L-Glutamine. L-Glutamine + H2O <=> L-Glutamate + Ammonia (R00256, EC 6.3.5.5). Catalysed by carbamoyl-phosphate synthase large subunit: carB.
  Enolpyruvoyl-2-diphospho-5'-guanosine <=> Dehydro coenzyme F420-0. Enolpyruvoyl-2-diphospho-5'-guanosine + 7,8-Didemethyl-8-hydroxy-5-deazariboflavin <=> GMP + Dehydro coenzyme F420-0 (R12648, EC 2.7.8.28). Catalysed by LPPG:FO 2-phospho-L-lactate transferase: B1K54_14845.
  2-Oxoglutarate <=> Succinyl-CoA. 2-Oxoglutarate + CoA + NAD+ <=> Succinyl-CoA + CO2 + NADH + H+ (R08549, EC 1.2.1.105). Catalysed by multifunctional 2-oxoglutarate metabolism enzyme: kgd (B1K54_24515).
  D-Fructose 6-phosphate <=> D-Fructose 1,6-bisphosphate. Diphosphate + D-Fructose 6-phosphate <=> Orthophosphate + D-Fructose 1,6-bisphosphate (R00764, EC 2.7.1.90). Catalysed by ATP-dependent phosphofructokinase / diphosphate-dependent phosphofructokinase: B1K54_06435.
  IMP <=> GMP. IMP + Ammonia + NADP+ <=> GMP + NADPH + H+ (R01134, EC 1.7.1.7). Catalysed by GMP reductase: B1K54_07505.
  3-Methyl-2-oxobutanoic acid <=> L-Valine. L-Valine + Pyruvate <=> 3-Methyl-2-oxobutanoic acid + L-Alanine (R01215, EC 2.6.1.66). Catalysed by alanine-synthesizing transaminase: B1K54_23065.
  alpha-D-Glucose 6-phosphate <=> alpha-D-Glucose. Protein N(pi)-phospho-L-histidine + D-Glucose <=> Protein histidine + alpha-D-Glucose 6-phosphate (R02738, EC 2.7.1.199). Catalysed by sugar PTS system EIIA component: B1K54_07110.
  UMP <=> Uracil. UMP + Diphosphate <=> Uracil + 5-Phospho-alpha-D-ribose 1-diphosphate (R00966, EC 2.4.2.9). Catalysed by pyrimidine operon attenuation protein / uracil phosphoribosyltransferase: B1K54_07790.
  UDP-N-acetylmuramoyl-L-alanyl-D-glutamyl-6-carboxy-L-lysyl-D-alanyl-D-alanine <=> Undecaprenyl-diphospho-N-acetylmuramoyl-L-alanyl-D-glutamyl-meso-2,6-diaminopimeloyl-D-alanyl-D-alanine. UDP-N-acetylmuramoyl-L-alanyl-D-glutamyl-6-carboxy-L-lysyl-D-alanyl-D-alanine + di-trans,poly-cis-Undecaprenyl phosphate <=> UMP + Undecaprenyl-diphospho-N-acetylmuramoyl-L-alanyl-D-glutamyl-meso-2,6-diaminopimeloyl-D-alanyl-D-alanine (R05630, EC 2.7.8.13). Catalysed by phospho-N-acetylmuramoyl-pentapeptide-transferase: B1K54_10730.
  D-Tagatose 6-phosphate <=> D-Tagatose 1,6-bisphosphate. D-Tagatose 6-phosphate + ATP <=> D-Tagatose 1,6-bisphosphate + ADP (R03236, EC 2.7.1.11). Catalysed by ATP-dependent phosphofructokinase / diphosphate-dependent phosphofructokinase: B1K54_06435.
  UDPMurNAc(oyl-L-Ala-D-gamma-Glu-L-Lys-D-Ala-D-Ala) <=> MurAc(oyl-L-Ala-D-gamma-Glu-L-Lys-D-Ala-D-Ala)-diphospho-undecaprenol. UDPMurNAc(oyl-L-Ala-D-gamma-Glu-L-Lys-D-Ala-D-Ala) + di-trans,poly-cis-Undecaprenyl phosphate <=> UMP + MurAc(oyl-L-Ala-D-gamma-Glu-L-Lys-D-Ala-D-Ala)-diphospho-undecaprenol (R05629, EC 2.7.8.13). Catalysed by phospho-N-acetylmuramoyl-pentapeptide-transferase: B1K54_10730.
  Carbamate <=> Carbamoyl phosphate. ATP + Carbamate <=> ADP + Carbamoyl phosphate (R01395, EC 6.3.5.5). Catalysed by carbamoyl-phosphate synthase large subunit: carB.

[Modules complete in this genome]
  Citrate cycle, second carbon oxidation, 2-oxoglutarate => oxaloacetate (M00011)
  Purine degradation, xanthine => urea (M00546)
  Ornithine-ammonia cycle (M00978)
